Pyrimidine metabolism in Lacticaseibacillus rhamnosus
Subsystem of Lactobacillus rhamnosus strain Lrh26 (Tjmoutinho/Lactobacillus), a genome-scale metabolic model of Lacticaseibacillus rhamnosus. It holds 45 reactions and 42 genes.
The model file names no subsystems; reactions are grouped by the subsystem or pathway that their identifiers have in BiGG, VMH, KEGG or MetaCyc, so a group may be only a fragment of its pathway.

reaction | equation | compartment | EC | gene rule | PMID
rxn00364_c: ATP:CMP phosphotransferase | ATP + CMP + H+ ⇌ ADP + CDP | cytosol | 2.7.4.14, 2.7.4.25 | 47715_._142_._peg_._629 | -
rxn06076_c: 2'-Deoxycytidine diphosphate:oxidized-thioredoxin 2'-oxidoreductase | CDP + trdrd → H2O + dCDP + trdox | cytosol | 1.17.4.1 | 47715_._142_._peg_._2586 and 47715_._142_._peg_._2916 and 47715_._142_._peg_._2917 | -
rxn01673_c: ATP:dCDP phosphotransferase | ATP + dCDP ⇌ ADP + dCTP | cytosol | 2.7.4.6 | 47715_._142_._peg_._2967 | -
rxn05059_c: dCTP aminohydrolase (dUMP-forming) | 2 H2O + dCTP ⇌ PPi + NH3 + H+ + dUMP | cytosol | 3.5.4.30 | 47715_._142_._peg_._1824 or 47715_._142_._peg_._1825 | -
rxn01518_c: ATP:deoxyuridine 5'-phosphotransferase | ATP + Deoxyuridine ⇌ ADP + H+ + dUMP | cytosol | 2.7.1.21 | 47715_._142_._peg_._1650 | -
rxn01517_c: ATP:dUMP phosphotransferase | ATP + H+ + dUMP ⇌ ADP + dUDP | cytosol | 2.7.4.4, 2.7.4.9 | 47715_._142_._peg_._1012 | -
rxn01678_c: ATP:dUDP phosphotransferase | ATP + dUDP ⇌ ADP + dUTP | cytosol | 2.7.4.6 | 47715_._142_._peg_._2967 | -
rxn01519_c: dUTP nucleotidohydrolase | H2O + dUTP → PPi + 2 H+ + dUMP | cytosol | 3.6.1.19, 3.6.1.23 | 47715_._142_._peg_._1329 or 47715_._142_._peg_._1197 | -
rxn01520_c: 5,10-Methylenetetrahydrofolate:dUMP C-methyltransferase | 5-10-Methylenetetrahydrofolate + dUMP → dTMP + Dihydrofolate | cytosol | 2.1.1.45 | 47715_._142_._peg_._618 | -
rxn01143_c: ATP:thymidine 5'-phosphotransferase | ATP + Thymidine ⇌ ADP + H+ + dTMP | cytosol | 2.7.1.21 | 47715_._142_._peg_._1650 | -
rxn01513_c: ATP:dTMP phosphotransferase | ATP + H+ + dTMP ⇌ ADP + dTDP | cytosol | 2.7.4.12, 2.7.4.13, 2.7.4.9 | 47715_._142_._peg_._853 | -
rxn01512_c: ATP:dTDP phosphotransferase | ATP + dTDP ⇌ ADP + TTP | cytosol | 2.7.4.6 | 47715_._142_._peg_._2967 | -
rxn01219_c: ATP:dCMP phosphotransferase | ATP + H+ + dCMP ⇌ ADP + dCDP | cytosol | 2.7.4.14, 2.7.4.25 | 47715_._142_._peg_._629 | -
rxn05289_c: NADPH:oxidized-thioredoxin oxidoreductase | NADPH + H+ + trdox ⇌ NADP + trdrd | cytosol | 1.6.4.5, 1.8.1.9 | 47715_._142_._peg_._1865 or 47715_._142_._peg_._1866 or 47715_._142_._peg_._2566 | -
rxn05235_c: 2'-Deoxyuridine 5'-triphosphate:oxydized-thioredoxin 2'-oxidoreductase | CTP + trdrd → H2O + dCTP + trdox | cytosol | 1.17.4.2 | 47715_._142_._peg_._132 | -
rxn05236_c: 2'-Deoxyuridine 5'-triphosphate:oxydized-thioredoxin 2'-oxidoreductase | UTP + trdrd → H2O + dUTP + trdox | cytosol | 1.17.4.2 | 47715_._142_._peg_._132 | -
rxn06075_c: 2'-Deoxyuridine 5'-diphosphate:oxidized-thioredoxin 2'-oxidoreductase | UDP + trdrd → H2O + dUDP + trdox | cytosol | 1.17.4.1 | 47715_._142_._peg_._2586 and 47715_._142_._peg_._2916 and 47715_._142_._peg_._2917 | -
rxn00409_c: ATP:CDP phosphotransferase | ATP + CDP ⇌ ADP + CTP | cytosol | 2.7.4.6 | 47715_._142_._peg_._2967 | -
rxn00410_c: UTP:ammonia ligase(ADP-forming) | ATP + NH3 + UTP ⇌ ADP + Phosphate + CTP + 2 H+ | cytosol | 6.3.4.2 | 47715_._142_._peg_._2594 or 47715_._142_._peg_._471 | -
rxn01217_c: dCMP aminohydrolase | H2O + H+ + dCMP → NH3 + dUMP | cytosol | 3.5.4.12 | 47715_._142_._peg_._2727 | -
rxn01465_c: (S)-Dihydroorotate amidohydrolase | H2O + S-Dihydroorotate ⇌ H+ + N-Carbamoyl-L-aspartate | cytosol | 3.5.2.3 | 47715_._142_._peg_._3031 | -
rxn00707_c: ITP:cytidine 5'-phosphotransferase | ITP + Cytidine ⇌ CMP + H+ + IDP | cytosol | 2.7.1.48 | 47715_._142_._peg_._629 | -
rxn00715_c: ITP:uridine 5'-phosphotransferase | ITP + Uridine ⇌ H+ + IDP + UMP | cytosol | 2.7.1.48 | 47715_._142_._peg_._972 | -
rxn00713_c: GTP:uridine 5'-phosphotransferase | GTP + Uridine ⇌ GDP + H+ + UMP | cytosol | 2.7.1.48 | 47715_._142_._peg_._972 | -
rxn00119_c: ATP:UMP phosphotransferase | ATP + H+ + UMP ⇌ ADP + UDP | cytosol | 2.7.4.14, 2.7.4.22, 2.7.4.4 | 47715_._142_._peg_._2187 or 47715_._142_._peg_._1012 | -
rxn00709_c: ATP:uridine 5'-phosphotransferase | ATP + Uridine ⇌ ADP + H+ + UMP | cytosol | 2.7.1.48 | 47715_._142_._peg_._972 | -
rxn00369_c: GTP:cytidine 5'-phosphotransferase | GTP + Cytidine ⇌ GDP + CMP + H+ | cytosol | 2.7.1.-, 2.7.1.48 | 47715_._142_._peg_._972 | -
rxn02762_c: 2',3'-Cyclic CMP 3'-nucleotidohydrolase | H2O + 2',3'-Cyclic CMP → H+ + 3'-CMP | cytosol | 3.1.4.16 | 47715_._142_._peg_._648 | -
rxn02522_c: 2',3'-Cyclic UMP 3'-nucleotidohydrolase | H2O + 2',3'-Cyclic UMP → H+ + 3'-UMP | cytosol | 3.1.4.16 | 47715_._142_._peg_._648 | -
rxn00414_c: hydrogen-carbonate:L-glutamine amido-ligase (ADP-forming, carbamate-phosphorylating) | H2O + 2 ATP + L-Glutamine + H2CO3 → 2 ADP + Phosphate + L-Glutamate + 2 H+ + Carbamoylphosphate | cytosol | 6.3.5.5 | (47715_._142_._peg_._3029 or 47715_._142_._peg_._3054) and 47715_._142_._peg_._3030 | -
rxn01018_c: Carbamoyl-phosphate:L-aspartate carbamoyltransferase | L-Aspartate + Carbamoylphosphate → Phosphate + H+ + N-Carbamoyl-L-aspartate | cytosol | 2.1.3.2 | 47715_._142_._peg_._3032 | -
rxn00365_c: ATP:cytidine 5'-phosphotransferase | ATP + Cytidine ⇌ ADP + CMP + H+ | cytosol | 2.7.1.-, 2.7.1.213, 2.7.1.48 | 47715_._142_._peg_._972 | -
rxn01800_c: Deoxycytidine aminohydrolase | H2O + H+ + Deoxycytidine → NH3 + Deoxyuridine | cytosol | 3.5.4.14, 3.5.4.5 | (47715_._142_._peg_._1824 or 47715_._142_._peg_._1825) or 47715_._142_._peg_._1003 | -
rxn01799_c: deoxyuridine:orthophosphate 2-deoxy-D-ribosyltransferase | Phosphate + Deoxyuridine ⇌ Uracil + deoxyribose-1-phosphate | cytosol | 2.4.2.1, 2.4.2.23, 2.4.2.3 | 47715_._142_._peg_._1954 or 47715_._142_._peg_._797 | -
rxn00776_c: uracil hydro-lyase (adding D-ribose 5-phosphate;pseudouridine-5'-phosphate-forming) | Uracil + ribose-5-phosphate → H2O + Pseudouridine 5'-phosphate | cytosol | 3.2.-.-, 4.2.1.70 | 47715_._142_._peg_._1214 and 47715_._142_._peg_._2904 and 47715_._142_._peg_._635 | -
rxn00711_c: UMP:diphosphate phospho-alpha-D-ribosyltransferase | Uracil + PRPP → PPi + H+ + UMP | cytosol | 2.4.2.9 | 47715_._142_._peg_._1643 and 47715_._142_._peg_._3034 | -
rxn01366_c: Uridine:phosphate alpha-D-ribosyltransferase | Phosphate + Uridine ⇌ Uracil + Ribose 1-phosphate | cytosol | 2.4.2.2, 2.4.2.3 | 47715_._142_._peg_._797 or 47715_._142_._peg_._1347 | -
rxn01648_c: Cytidine:orthophosphate alpha-D-ribosyltransferase | Phosphate + Cytidine ⇌ Cytosine + Ribose 1-phosphate | cytosol | 2.4.2.2 | 47715_._142_._peg_._797 | -
rxn01360_c: (S)-dihydroorotate:fumarate oxidoreductase | O2 + S-Dihydroorotate → H2O2 + Orotate | cytosol | 1.3.3.1, 1.3.98.1 | 47715_._142_._peg_._1431 | -
rxn01362_c: Orotidine-5'-phosphate:diphosphate phospho-alpha-D-ribosyl-transferase | PRPP + Orotate → PPi + H+ + Orotidylic acid | cytosol | 2.4.2.10 | 47715_._142_._peg_._3076 or 47715_._142_._peg_._1450 | -
rxn00710_c: orotidine-5'-phosphate carboxy-lyase (UMP-forming) | H+ + Orotidylic acid → CO2 + UMP | cytosol | 4.1.1.23 | 47715_._142_._peg_._3052 or 47715_._142_._peg_._3077 | -
rxn01368_c: Cytidine aminohydrolase | H2O + H+ + Cytidine → NH3 + Uridine | cytosol | 3.5.4.5 | (47715_._142_._peg_._1824 or 47715_._142_._peg_._1825) or 47715_._142_._peg_._1003 | -
rxn00117_c: ATP:UDP phosphotransferase | ATP + UDP ⇌ ADP + UTP | cytosol | 2.7.4.6 | 47715_._142_._peg_._2967 | -
rxn00412_c: UTP:L-glutamine amido-ligase (ADP-forming) | H2O + ATP + L-Glutamine + UTP → ADP + Phosphate + L-Glutamate + CTP + 2 H+ | cytosol | 6.3.4.2 | 47715_._142_._peg_._2594 or 47715_._142_._peg_._471 | -
rxn00368_c: UTP:cytidine 5'-phosphotransferase | UTP + Cytidine ⇌ UDP + CMP + H+ | cytosol | 2.7.1.48 | 47715_._142_._peg_._972 | -